One subsystem of Skeletal Muscle ['T1(81429)'] (ACabbia/tissueModels-distance), a genome-scale metabolic model of an organism or community that the file does not name: 4 reactions and 4 genes.
The model file names no subsystems; reactions are grouped by the subsystem or pathway that their identifiers have in BiGG, VMH, KEGG or MetaCyc, so a group may be only a fragment of its pathway.

- desmosterol + H+ + NADPH(4-) → cholesterol + NADP(3-) in the endoplasmic reticulum. Desmosterol reductase, encoded by HGNC:2859.
- ATP(4-) + (R)-mevalonate → (R)-5-phosphonatomevalonate(3-) + ADP(3-) + H+ in the cytoplasm. mevalonate kinase (atp) cytosol, encoded by HGNC:7530.
- (R)-5-phosphonatomevalonate(3-) + ATP(4-) → (R)-5-diphosphomevalonic acid + ADP(3-) in the cytoplasm. phosphomevalonate kinase, cytosol, encoded by HGNC:9141.
- (R)-5-diphosphomevalonic acid + ATP(4-) → ADP(3-) + CO2 + isopentenyl diphosphate(3-) + phosphate in the cytoplasm. diphosphomevalonate decarboxylase, cytosol, encoded by HGNC:7529.

Subsystem: Squalene and cholesterol synthesis